Biotin metabolism in Enterococcus faecalis
Subsystem of 657310.3 (emmamglass/Bacterial_Pathogens_GENRE_Database), a genome-scale metabolic model of Enterococcus faecalis. It holds 3 reactions and 3 genes.
The model file names no subsystems; reactions are grouped by the subsystem or pathway that their identifiers have in BiGG, VMH, KEGG or MetaCyc, so a group may be only a fragment of its pathway.
Identifiers like efa:EF3240 are KEGG genes, often of other species, which seem to stand in for this genome's matching genes.

1. Biotin:CoA ligase (AMP-forming), EC 6.2.1.11, 6.3.4.10, 6.3.4.11
   BIOT + ATP → Biotinyl-5-AMP + PPi  (cytosol)
   Genes: efa:EF3240 or wci:WS105_0555

2. Biotinyl-5'-AMP:apo-[carboxylase] ligase (AMP-forming), EC 6.3.4.10, 6.3.4.11, 6.3.4.15
   Apo-[carboxylase] + Biotinyl-5-AMP ⇌ Holo-[carboxylase] + AMP + 2 H+  (cytosol)
   Genes: efa:EF3240 or wci:WS105_0555

3. 7,8-Diaminononanoate:carbon-dioxide cyclo-ligase, EC 6.3.3.3
   7-8-Diaminononanoate + ATP + CO2 → Dethiobiotin + ADP + Phosphate + 3 H+  (cytosol)
   Genes: sgl:SG1466

Genes: efa:EF3240, wci:WS105_0555, sgl:SG1466